Mus musculus (SchroederLabWSU/ecMMU1868-TPS): Transport, lysosomal (part 4 of 4)
Organism: Mus musculus
335 reactions and 26 genes.

171. V-Type ATPase, H+ Transporting, Lysosomal
   ATP [cytoplasm] + H2O [cytoplasm] + 0.851869 prot_A0A0A6YVU0 [cytoplasm] + 0.427427 prot_A0A0N4SVE1 [cytoplasm] + 0.789386 prot_A0A0N4SW07 [cytoplasm] + 1.21676 prot_A0A0U1RNU9 [cytoplasm] + 0.574232 prot_A0A1Y7VLG0 [cytoplasm] + 0.434445 prot_D3YZ23 [cytoplasm] + 1.48581 prot_P57746 [cytoplasm] + 0.718314 prot_Q3U7E0 [cytoplasm] → ADP [cytoplasm] + H+ [lysosome] + Orthophosphate [cytoplasm]
   Genes: Atp6v1d and Atp6v1f and Atp6v1e1 and Atp6v1c2 and Atp6v1b1 and Atp6v1a and Atp6v1h and Atp6v1g1

172. V-Type ATPase, H+ Transporting, Lysosomal
   ATP [cytoplasm] + H2O [cytoplasm] + 0.271337 prot_A0A0A6YVU0 [cytoplasm] + 0.136144 prot_A0A0N4SVE1 [cytoplasm] + 0.182904 prot_A0A1Y7VLG0 [cytoplasm] + 0.270236 prot_B0LAC8 [cytoplasm] + 0.18162 prot_B0V2H4 [cytoplasm] + 0.138379 prot_D3YZ23 [cytoplasm] + 0.473259 prot_P57746 [cytoplasm] + 0.43886 prot_Q9D593 [cytoplasm] → ADP [cytoplasm] + H+ [lysosome] + Orthophosphate [cytoplasm]
   Genes: Atp6v1d and Atp6v1h and Atp6v1f and Atp6v1g2 and Atp6v1c2 and Atp6v1e2 and Atp6v1a and Atp6v1b2

173. V-Type ATPase, H+ Transporting, Lysosomal
   ATP [cytoplasm] + H2O [cytoplasm] + 0.91529 prot_A0A0A6YVU0 [cytoplasm] + 0.459249 prot_A0A0N4SVE1 [cytoplasm] + 0.848156 prot_A0A0N4SW07 [cytoplasm] + 1.30735 prot_A0A0U1RNU9 [cytoplasm] + 0.616984 prot_A0A1Y7VLG0 [cytoplasm] + 0.612651 prot_B0V2H4 [cytoplasm] + 0.46679 prot_D3YZ23 [cytoplasm] + 1.59643 prot_P57746 [cytoplasm] → ADP [cytoplasm] + H+ [lysosome] + Orthophosphate [cytoplasm]
   Genes: Atp6v1d and Atp6v1f and Atp6v1e1 and Atp6v1c2 and Atp6v1g2 and Atp6v1b1 and Atp6v1a and Atp6v1h

174. V-Type ATPase, H+ Transporting, Lysosomal
   ATP [cytoplasm] + H2O [cytoplasm] + 0.00308999 prot_A0A0A0MQI2 [cytoplasm] + 0.0196684 prot_A0A494BAP5 [cytoplasm] + 0.00772151 prot_B1AWC2 [cytoplasm] + 0.0134366 prot_D6RFN1 [cytoplasm] + 0.0273191 prot_P63082 [cytoplasm] → ADP [cytoplasm] + H+ [lysosome] + Orthophosphate [cytoplasm]
   Genes: Atp6v0b and Atp6v0c and Atp6v0e and Tcirg1 and Atp6v0d2

175. V-Type ATPase, H+ Transporting, Lysosomal
   ATP [cytoplasm] + H2O [cytoplasm] + 0.271337 prot_A0A0A6YVU0 [cytoplasm] + 0.136144 prot_A0A0N4SVE1 [cytoplasm] + 0.387562 prot_A0A0U1RNU9 [cytoplasm] + 0.0597058 prot_A0A2I3BQD9 [cytoplasm] + 0.138379 prot_D3YZ23 [cytoplasm] + 0.473259 prot_P57746 [cytoplasm] + 0.229364 prot_Q8BMC1 [cytoplasm] + 0.43886 prot_Q9D593 [cytoplasm] → ADP [cytoplasm] + H+ [lysosome] + Orthophosphate [cytoplasm]
   Genes: Atp6v1d and Atp6v1f and Atp6v1b1 and Atp6v1e2 and Atp6v1g3 and Atp6v1h and Atp6v1a and Atp6v1c1

176. V-Type ATPase, H+ Transporting, Lysosomal
   ATP [cytoplasm] + H2O [cytoplasm] + 0.91529 prot_A0A0A6YVU0 [cytoplasm] + 0.459249 prot_A0A0N4SVE1 [cytoplasm] + 0.848156 prot_A0A0N4SW07 [cytoplasm] + 1.30735 prot_A0A0U1RNU9 [cytoplasm] + 0.201403 prot_A0A2I3BQD9 [cytoplasm] + 0.46679 prot_D3YZ23 [cytoplasm] + 1.59643 prot_P57746 [cytoplasm] + 0.773706 prot_Q8BMC1 [cytoplasm] → ADP [cytoplasm] + H+ [lysosome] + Orthophosphate [cytoplasm]
   Genes: Atp6v1d and Atp6v1f and Atp6v1b1 and Atp6v1g3 and Atp6v1e1 and Atp6v1c1 and Atp6v1a and Atp6v1h

177. V-Type ATPase, H+ Transporting, Lysosomal
   ATP [cytoplasm] + H2O [cytoplasm] + 0.271337 prot_A0A0A6YVU0 [cytoplasm] + 0.136144 prot_A0A0N4SVE1 [cytoplasm] + 0.387562 prot_A0A0U1RNU9 [cytoplasm] + 0.182904 prot_A0A1Y7VLG0 [cytoplasm] + 0.138379 prot_D3YZ23 [cytoplasm] + 0.473259 prot_P57746 [cytoplasm] + 0.229364 prot_Q8BMC1 [cytoplasm] + 0.43886 prot_Q9D593 [cytoplasm] → ADP [cytoplasm] + H+ [lysosome] + Orthophosphate [cytoplasm]
   Genes: Atp6v1d and Atp6v1h and Atp6v1f and Atp6v1g3 and Atp6v1c2 and Atp6v1b1 and Atp6v1e2 and Atp6v1a

178. V-Type ATPase, H+ Transporting, Lysosomal
   ATP [cytoplasm] + H2O [cytoplasm] + 0.91529 prot_A0A0A6YVU0 [cytoplasm] + 0.459249 prot_A0A0N4SVE1 [cytoplasm] + 0.848156 prot_A0A0N4SW07 [cytoplasm] + 1.30735 prot_A0A0U1RNU9 [cytoplasm] + 0.201403 prot_A0A2I3BQD9 [cytoplasm] + 0.46679 prot_D3YZ23 [cytoplasm] + 1.59643 prot_P57746 [cytoplasm] + 0.773706 prot_Q8BMC1 [cytoplasm] → ADP [cytoplasm] + H+ [lysosome] + Orthophosphate [cytoplasm]
   Genes: Atp6v1d and Atp6v1h and Atp6v1f and Atp6v1e1 and Atp6v1b1 and Atp6v1a and Atp6v1g3 and Atp6v1c1

179. V-Type ATPase, H+ Transporting, Lysosomal
   ATP [cytoplasm] + H2O [cytoplasm] + 0.271337 prot_A0A0A6YVU0 [cytoplasm] + 0.136144 prot_A0A0N4SVE1 [cytoplasm] + 0.0597058 prot_A0A2I3BQD9 [cytoplasm] + 0.270236 prot_B0LAC8 [cytoplasm] + 0.138379 prot_D3YZ23 [cytoplasm] + 0.473259 prot_P57746 [cytoplasm] + 0.229364 prot_Q8BMC1 [cytoplasm] + 0.43886 prot_Q9D593 [cytoplasm] → ADP [cytoplasm] + H+ [lysosome] + Orthophosphate [cytoplasm]
   Genes: Atp6v1d and Atp6v1h and Atp6v1f and Atp6v1g3 and Atp6v1e2 and Atp6v1c1 and Atp6v1a and Atp6v1b2

180. V-Type ATPase, H+ Transporting, Lysosomal
   ATP [cytoplasm] + H2O [cytoplasm] + 0.851869 prot_A0A0A6YVU0 [cytoplasm] + 0.427427 prot_A0A0N4SVE1 [cytoplasm] + 0.789386 prot_A0A0N4SW07 [cytoplasm] + 1.21676 prot_A0A0U1RNU9 [cytoplasm] + 0.187448 prot_A0A2I3BQD9 [cytoplasm] + 0.434445 prot_D3YZ23 [cytoplasm] + 1.48581 prot_P57746 [cytoplasm] + 0.718314 prot_Q3U7E0 [cytoplasm] → ADP [cytoplasm] + H+ [lysosome] + Orthophosphate [cytoplasm]
   Genes: Atp6v1d and Atp6v1f and Atp6v1e1 and Atp6v1b1 and Atp6v1a and Atp6v1h and Atp6v1g1 and Atp6v1c1

181. V-Type ATPase, H+ Transporting, Lysosomal
   ATP [cytoplasm] + H2O [cytoplasm] + 0.271337 prot_A0A0A6YVU0 [cytoplasm] + 0.136144 prot_A0A0N4SVE1 [cytoplasm] + 0.387562 prot_A0A0U1RNU9 [cytoplasm] + 0.182904 prot_A0A1Y7VLG0 [cytoplasm] + 0.18162 prot_B0V2H4 [cytoplasm] + 0.138379 prot_D3YZ23 [cytoplasm] + 0.473259 prot_P57746 [cytoplasm] + 0.43886 prot_Q9D593 [cytoplasm] → ADP [cytoplasm] + H+ [lysosome] + Orthophosphate [cytoplasm]
   Genes: Atp6v1d and Atp6v1f and Atp6v1g2 and Atp6v1c2 and Atp6v1b1 and Atp6v1e2 and Atp6v1h and Atp6v1a

182. V-Type ATPase, H+ Transporting, Lysosomal
   ATP [cytoplasm] + H2O [cytoplasm] + 1.58785 prot_A0A0A6YVU0 [cytoplasm] + 0.796705 prot_A0A0N4SVE1 [cytoplasm] + 1.47138 prot_A0A0N4SW07 [cytoplasm] + 0.349394 prot_A0A2I3BQD9 [cytoplasm] + 1.5814 prot_B0LAC8 [cytoplasm] + 0.809787 prot_D3YZ23 [cytoplasm] + 2.76948 prot_P57746 [cytoplasm] + 1.34222 prot_Q8BMC1 [cytoplasm] → ADP [cytoplasm] + H+ [lysosome] + Orthophosphate [cytoplasm]
   Genes: Atp6v1d and Atp6v1f and Atp6v1h and Atp6v1e1 and Atp6v1c1 and Atp6v1a and Atp6v1g3 and Atp6v1b2

183. V-Type ATPase, H+ Transporting, Lysosomal
   ATP [cytoplasm] + H2O [cytoplasm] + 0.271337 prot_A0A0A6YVU0 [cytoplasm] + 0.136144 prot_A0A0N4SVE1 [cytoplasm] + 0.182904 prot_A0A1Y7VLG0 [cytoplasm] + 0.270236 prot_B0LAC8 [cytoplasm] + 0.18162 prot_B0V2H4 [cytoplasm] + 0.138379 prot_D3YZ23 [cytoplasm] + 0.473259 prot_P57746 [cytoplasm] + 0.43886 prot_Q9D593 [cytoplasm] → ADP [cytoplasm] + H+ [lysosome] + Orthophosphate [cytoplasm]
   Genes: Atp6v1d and Atp6v1f and Atp6v1c2 and Atp6v1g2 and Atp6v1e2 and Atp6v1h and Atp6v1a and Atp6v1b2

184. V-Type ATPase, H+ Transporting, Lysosomal
   ATP [cytoplasm] + H2O [cytoplasm] + 0.271337 prot_A0A0A6YVU0 [cytoplasm] + 0.136144 prot_A0A0N4SVE1 [cytoplasm] + 0.387562 prot_A0A0U1RNU9 [cytoplasm] + 0.0597058 prot_A0A2I3BQD9 [cytoplasm] + 0.18162 prot_B0V2H4 [cytoplasm] + 0.138379 prot_D3YZ23 [cytoplasm] + 0.473259 prot_P57746 [cytoplasm] + 0.43886 prot_Q9D593 [cytoplasm] → ADP [cytoplasm] + H+ [lysosome] + Orthophosphate [cytoplasm]
   Genes: Atp6v1d and Atp6v1f and Atp6v1g2 and Atp6v1b1 and Atp6v1e2 and Atp6v1h and Atp6v1a and Atp6v1c1

185. CoA transport in lysosome via diffusion
   CoA [cytoplasm] → CoA [lysosome]

186. CoA transport in lysosome via diffusion (reversible)
   CoA [lysosome] → CoA [cytoplasm]

187. Chondroitin sulfate A transport, extracellular to lysosome
   Chondroitin Sulfate A (GalNac4S-Glca) Proteoglycan [extracellular] → Chondroitin Sulfate A (GalNac4S-Glca) Proteoglycan [lysosome]

188. Chondroitin sulfate B transport, extracellular to lysosome
   Chondroitin Sulfate B / Dermatan Sulfate (Idoa2S-GalNac4S) Proteoglycan [extracellular] → Chondroitin Sulfate B / Dermatan Sulfate (Idoa2S-GalNac4S) Proteoglycan [lysosome]

189. Chondroitin sulfate C transport, extracellular to lysosome
   Chondroitin Sulfate C (GalNac6S-Glca) Proteoglycan [extracellular] → Chondroitin Sulfate C (GalNac6S-Glca) Proteoglycan [lysosome]

190. Chondroitin sulfate D transport, extracellular to lysosome
   Chondroitin Sulfate D (GlcNac6S-Glca2S) Proteoglycan [extracellular] → Chondroitin Sulfate D (GlcNac6S-Glca2S) Proteoglycan [lysosome]

191. Chondroitin sulfate E transport, extracellular to lysosome
   Chondroitin Sulfate E (GalNac4,6Dis-Glca) Proteoglycan [extracellular] → Chondroitin Sulfate E (GalNac4,6Dis-Glca) Proteoglycan [lysosome]

192. L-fucose efflux from lysosome
   L-Fucose [lysosome] → L-Fucose [cytoplasm]

193. Galactose efflux from lysosome
   D-Galactose [lysosome] → D-Galactose [cytoplasm]

194. Transport of Gd3, Lysosomal
   Gd3 [lysosome] → Gd3 [cytoplasm]

195. Glucose efflux from lysosome
   D-Glucose [lysosome] → D-Glucose [cytoplasm]

196. Glutamate transport, lysosomal
   L-Glutamate [lysosome] → L-Glutamate [cytoplasm]

197. Hydrogen peroxide lysosomal transport via diffusion
   Hydrogen Peroxide [cytoplasm] → Hydrogen Peroxide [lysosome]

198. Hydrogen peroxide lysosomal transport via diffusion (reversible)
   Hydrogen Peroxide [lysosome] → Hydrogen Peroxide [cytoplasm]

199. H2O transport, lysosomal
   H2O [cytoplasm] → H2O [lysosome]

200. H2O transport, lysosomal (reversible)
   H2O [lysosome] → H2O [cytoplasm]

201. Hyaluronan transport, extracellular to lysosome, EC 3.2.1.35
   Hyaluronan [extracellular] → Hyaluronan [lysosome]

202. HMR 7711
   AMP [cytoplasm] → AMP [lysosome]

203. HMR 7711 (reversible)
   AMP [lysosome] → AMP [cytoplasm]

204. Heparan sulfate transport, extracellular to lysosome
   Heparan Sulfate Proteoglycan [extracellular] → Heparan Sulfate Proteoglycan [lysosome]

205. Keratan sulfate II (core 2) transport, extracellular to lysosome
   Keratan Sulfate Ii (Core 2-Linked) [extracellular] → Keratan Sulfate Ii (Core 2-Linked) [lysosome]

206. Keratan sulfate II (core 4) transport, extracellular to lysosome
   Keratan Sulfate Ii (Core 4-Linked) [extracellular] → Keratan Sulfate Ii (Core 4-Linked) [lysosome]

207. Keratan sulfate I transport, extracellular to lysosome
   Keratan Sulfate I [extracellular] → Keratan Sulfate I [lysosome]

208. Mannose efflux from lysosome
   D-Mannose [lysosome] → D-Mannose [cytoplasm]

209. N2m2nmasn transport, extracellular to lysosome
   N-Acetyl-Beta-D-Glucosaminyl-1,2-Alpha-D-Mannosyl-1,3-(N-Acetyl-Beta-D-Glucosaminyl-1,2-Alpha-D-Mannosyl-1,6)-(N-Acetyl-Beta-D-Glucosaminyl-1,4)-Beta-D-Mannosyl-1,4-N-Acetyl-Beta-D-Glucosaminyl-R [extracellular] → N-Acetyl-Beta-D-Glucosaminyl-1,2-Alpha-D-Mannosyl-1,3-(N-Acetyl-Beta-D-Glucosaminyl-1,2-Alpha-D-Mannosyl-1,6)-(N-Acetyl-Beta-D-Glucosaminyl-1,4)-Beta-D-Mannosyl-1,4-N-Acetyl-Beta-D-Glucosaminyl-R [lysosome]

210. S2l2fn2m2masn transport, extracellular to lysosome
   Pa6 [extracellular] → Pa6 [lysosome]

211. S2l2n2m2masn transport, extracellular to lysosome
   De-Fuc Form Of Pa6 [extracellular] → De-Fuc Form Of Pa6 [lysosome]

212. Trihexosyl Ceramide Transport, Lysosomal
   Trihexosyl Ceramide [cytoplasm] → Trihexosyl Ceramide [lysosome]

213. Xylose efflux from lysosome
   Aldehydo-D-Xylose [lysosome] → Aldehydo-D-Xylose [cytoplasm]

214. Vesicular transport
   Cholesterol [lysosome] → Cholesterol [cytoplasm]

215. Facilitated diffusion
   Orthophosphate [lysosome] → Orthophosphate [cytoplasm]

216. Vesicular transport
   Gamma-Linolenate [cytoplasm] → Gamma-Linolenate [lysosome]

217. Vesicular transport
   Gamma-Linolenate [lysosome] → Gamma-Linolenate [endoplasmic_reticulum]

218. Vesicular transport
   Hexadecenoate (N-C16:1) [cytoplasm] → Hexadecenoate (N-C16:1) [lysosome]

219. Vesicular transport
   Alpha-Linolenate [cytoplasm] → Alpha-Linolenate [lysosome]

220. Vesicular transport
   Alpha-Linolenate [lysosome] → Alpha-Linolenate [endoplasmic_reticulum]

221. Vesicular transport
   Dihomo-Gamma-Linolenate [cytoplasm] → Dihomo-Gamma-Linolenate [lysosome]

222. Vesicular transport
   Dihomo-Gamma-Linolenate [lysosome] → Dihomo-Gamma-Linolenate [endoplasmic_reticulum]

223. 10-Formyltetrahydrofolate lysosomal transport via diffusion
   10-Formyltetrahydrofolate [cytoplasm] → 10-Formyltetrahydrofolate [lysosome]

224. 10-Formyltetrahydrofolate lysosomal transport via diffusion (reversible)
   10-Formyltetrahydrofolate [lysosome] → 10-Formyltetrahydrofolate [cytoplasm]

225. 4-aminobutyrate reversible transport in via proton symport (lysosome)
   4-Aminobutanoate [lysosome] + H+ [lysosome] + 22.24 prot_Q8K4D3 [cytoplasm] → 4-Aminobutanoate [cytoplasm] + H+ [cytoplasm]
   Genes: Slc36a1

226. 4-aminobutyrate reversible transport in via proton symport (lysosome) (reversible)
   4-Aminobutanoate [cytoplasm] + H+ [cytoplasm] + 22.24 prot_Q8K4D3 [cytoplasm] → 4-Aminobutanoate [lysosome] + H+ [lysosome]
   Genes: Slc36a1

227. Acgagbside hs intracellular transport
   Alpha-GalNac-Globoside [cytoplasm] → Alpha-GalNac-Globoside [lysosome]

228. Acgagbside hs intracellular transport (reversible)
   Alpha-GalNac-Globoside [lysosome] → Alpha-GalNac-Globoside [cytoplasm]

229. Acgbgbside hs intracellular transport
   Beta-GalNac-Globoside [cytoplasm] → Beta-GalNac-Globoside [lysosome]

230. Acgbgbside hs intracellular transport (reversible)
   Beta-GalNac-Globoside [lysosome] → Beta-GalNac-Globoside [cytoplasm]

231. N-acetylneuraminate transport into lysososme
   N-Acetylneuraminate [cytoplasm] + H+ [cytoplasm] + 1.41702 prot_Q8BN82 [cytoplasm] → N-Acetylneuraminate [lysosome] + H+ [lysosome]
   Genes: Slc17a5

232. N-acetylneuraminate transport into lysososme (reversible)
   N-Acetylneuraminate [lysosome] + H+ [lysosome] + 1.41702 prot_Q8BN82 [cytoplasm] → N-Acetylneuraminate [cytoplasm] + H+ [cytoplasm]
   Genes: Slc17a5

233. Adenosine facilated transport from lysosome
   Adenosine [lysosome] + 13.2874 prot_Q99P65 [cytoplasm] → Adenosine [cytoplasm]
   Genes: Slc29a3

234. Adenosine facilated transport from lysosome (reversible)
   Adenosine [cytoplasm] + 13.2874 prot_Q99P65 [cytoplasm] → Adenosine [lysosome]
   Genes: Slc29a3

235. Choline phosphate intracellular transport
   Choline Phosphate [cytoplasm] → Choline Phosphate [lysosome]

236. Choline phosphate intracellular transport (reversible)
   Choline Phosphate [lysosome] → Choline Phosphate [cytoplasm]

237. Intracellular Transport of Cervonic Acid, C22:6 N-3
   Cervonic Acid, C22:6 N-3 [lysosome] → Cervonic Acid, C22:6 N-3 [cytoplasm]

238. Intracellular Transport of Cervonic Acid, C22:6 N-3 (reversible)
   Cervonic Acid, C22:6 N-3 [cytoplasm] → Cervonic Acid, C22:6 N-3 [lysosome]

239. Cytidine facilated transport from lysosome
   Cytidine [lysosome] + 15.1225 prot_Q99P65 [cytoplasm] → Cytidine [cytoplasm]
   Genes: Slc29a3

240. Cytidine facilated transport from lysosome (reversible)
   Cytidine [cytoplasm] + 15.1225 prot_Q99P65 [cytoplasm] → Cytidine [lysosome]
   Genes: Slc29a3

241. Dihydrofolate reversible lysosomal transport
   7,8-Dihydrofolate [cytoplasm] → 7,8-Dihydrofolate [lysosome]

242. Dihydrofolate reversible lysosomal transport (reversible)
   7,8-Dihydrofolate [lysosome] → 7,8-Dihydrofolate [cytoplasm]

243. Digalside hs intracellular transport
   Digalactosylceramide [cytoplasm] → Digalactosylceramide [lysosome]

244. Digalside hs intracellular transport (reversible)
   Digalactosylceramide [lysosome] → Digalactosylceramide [cytoplasm]

245. Dephospho-CoA transport from lysosome via diffusion
   Dephospho Coenzyme A [lysosome] → Dephospho Coenzyme A [cytoplasm]

246. Dephospho-CoA transport from lysosome via diffusion (reversible)
   Dephospho Coenzyme A [cytoplasm] → Dephospho Coenzyme A [lysosome]

247. Formaldehyde transport via diffusion (lysosomall)
   Formaldehyde [lysosome] → Formaldehyde [cytoplasm]

248. Formaldehyde transport via diffusion (lysosomall) (reversible)
   Formaldehyde [cytoplasm] → Formaldehyde [lysosome]

249. Galgluside hs intracellular transport
   Galactosyl Glucosyl Ceramide [cytoplasm] → Galactosyl Glucosyl Ceramide [lysosome]

250. Galgluside hs intracellular transport (reversible)
   Galactosyl Glucosyl Ceramide [lysosome] → Galactosyl Glucosyl Ceramide [cytoplasm]

251. Galactocerebroside intracellular transport
   D-Galactosyl-N-Acylsphingosine [cytoplasm] → D-Galactosyl-N-Acylsphingosine [lysosome]

252. Galactocerebroside intracellular transport (reversible)
   D-Galactosyl-N-Acylsphingosine [lysosome] → D-Galactosyl-N-Acylsphingosine [cytoplasm]

253. Globoside intracellular transport
   Globoside [cytoplasm] → Globoside [lysosome]

254. Globoside intracellular transport (reversible)
   Globoside [lysosome] → Globoside [cytoplasm]

255. Transport of Gd1B
   Gd1B [cytoplasm] → Gd1B [lysosome]

256. Transport of Gd1B (reversible)
   Gd1B [lysosome] → Gd1B [cytoplasm]

257. Glucuronate transport into lysososme
   D-Glucuronate [cytoplasm] + H+ [cytoplasm] + 1.17384 prot_Q8BN82 [cytoplasm] → D-Glucuronate [lysosome] + H+ [lysosome]
   Genes: Slc17a5

258. Glucuronate transport into lysososme (reversible)
   D-Glucuronate [lysosome] + H+ [lysosome] + 1.17384 prot_Q8BN82 [cytoplasm] → D-Glucuronate [cytoplasm] + H+ [cytoplasm]
   Genes: Slc17a5

259. Guanosine facilated transport from lysosome
   Guanosine [lysosome] + 27.2918 prot_Q99P65 [cytoplasm] → Guanosine [cytoplasm]
   Genes: Slc29a3

260. Guanosine facilated transport from lysosome (reversible)
   Guanosine [cytoplasm] + 27.2918 prot_Q99P65 [cytoplasm] → Guanosine [lysosome]
   Genes: Slc29a3

261. HMR 0769
   D-Glucosyl-N-Acylsphingosine [cytoplasm] → D-Glucosyl-N-Acylsphingosine [lysosome]

262. HMR 0769 (reversible)
   D-Glucosyl-N-Acylsphingosine [lysosome] → D-Glucosyl-N-Acylsphingosine [cytoplasm]

263. HMR 0831
   Ganglioside Gm1 [cytoplasm] → Ganglioside Gm1 [lysosome]

264. HMR 0831 (reversible)
   Ganglioside Gm1 [lysosome] → Ganglioside Gm1 [cytoplasm]

265. HMR 0913
   Psychosine [cytoplasm] → Psychosine [lysosome]

266. HMR 0913 (reversible)
   Psychosine [lysosome] → Psychosine [cytoplasm]

267. HMR 2087
   4-Hydroxyestradiol [cytoplasm] → 4-Hydroxyestradiol [lysosome]

268. HMR 2087 (reversible)
   4-Hydroxyestradiol [lysosome] → 4-Hydroxyestradiol [cytoplasm]

269. HMR 2090
   17Beta-Estradiol-3,4-Semiquinone [cytoplasm] → 17Beta-Estradiol-3,4-Semiquinone [lysosome]

270. HMR 2090 (reversible)
   17Beta-Estradiol-3,4-Semiquinone [lysosome] → 17Beta-Estradiol-3,4-Semiquinone [cytoplasm]

271. HMR 5249
   Sphingomyelin [lysosome] → Sphingomyelin [endoplasmic_reticulum]

272. HMR 7198
   Protein-Linked Serine Residue (Glycosaminoglycan Attachment Site) [lysosome] → Protein-Linked Serine Residue (Glycosaminoglycan Attachment Site) [endoplasmic_reticulum]

273. HMR 7198 (reversible)
   Protein-Linked Serine Residue (Glycosaminoglycan Attachment Site) [endoplasmic_reticulum] → Protein-Linked Serine Residue (Glycosaminoglycan Attachment Site) [lysosome]

274. HMR 7199 (reversible)
   Protein-Linked Serine Residue (Glycosaminoglycan Attachment Site) [lysosome] → Protein-Linked Serine Residue (Glycosaminoglycan Attachment Site) [cytoplasm]

275. HMR 7199
   Protein-Linked Serine Residue (Glycosaminoglycan Attachment Site) [cytoplasm] → Protein-Linked Serine Residue (Glycosaminoglycan Attachment Site) [lysosome]

276. HMR 7715
   Uridine-5'-Monophosphate [cytoplasm] → Uridine-5'-Monophosphate [lysosome]

277. HMR 7715 (reversible)
   Uridine-5'-Monophosphate [lysosome] → Uridine-5'-Monophosphate [cytoplasm]

278. HMR 7720
   Cytidine 5'-Monophosphate [cytoplasm] → Cytidine 5'-Monophosphate [lysosome]

279. HMR 7720 (reversible)
   Cytidine 5'-Monophosphate [lysosome] → Cytidine 5'-Monophosphate [cytoplasm]

280. HMR 7724
   Deoxythymidine-5'-Phosphate [cytoplasm] → Deoxythymidine-5'-Phosphate [lysosome]

281. HMR 7724 (reversible)
   Deoxythymidine-5'-Phosphate [lysosome] → Deoxythymidine-5'-Phosphate [cytoplasm]

282. HMR 7727
   Guanosine-5'-Monophosphate [cytoplasm] → Guanosine-5'-Monophosphate [lysosome]

283. HMR 7727 (reversible)
   Guanosine-5'-Monophosphate [lysosome] → Guanosine-5'-Monophosphate [cytoplasm]

284. HMR 8588
   Maltose [cytoplasm] → Maltose [lysosome]

285. HMR 8588 (reversible)
   Maltose [lysosome] → Maltose [cytoplasm]

286. HMR 8590
   Maltotriose [cytoplasm] → Maltotriose [lysosome]

287. HMR 8590 (reversible)
   Maltotriose [lysosome] → Maltotriose [cytoplasm]

288. Iduronate transport into lysososme
   H+ [cytoplasm] + L-Iduronate [cytoplasm] + 1.17384 prot_Q8BN82 [cytoplasm] → H+ [lysosome] + L-Iduronate [lysosome]
   Genes: Slc17a5

289. Iduronate transport into lysososme (reversible)
   H+ [lysosome] + L-Iduronate [lysosome] + 1.17384 prot_Q8BN82 [cytoplasm] → H+ [cytoplasm] + L-Iduronate [cytoplasm]
   Genes: Slc17a5

290. Methanol transporter, lysosome
   Methanol [cytoplasm] → Methanol [lysosome]

291. Methanol transporter, lysosome (reversible)
   Methanol [lysosome] → Methanol [cytoplasm]

292. Nitrite transport in via proton symport, reversible
   H+ [extracellular] + Nitrite [extracellular] → H+ [cytoplasm] + Nitrite [cytoplasm]

293. Nitrite transport in via proton symport, reversible (reversible)
   H+ [cytoplasm] + Nitrite [cytoplasm] → H+ [extracellular] + Nitrite [extracellular]

294. Fatty acid intracellular transport
   0.0001 Total fatty acid [cytoplasm] → 0.0001 Total fatty acid [lysosome]

295. Fatty acid intracellular transport (reversible)
   0.0001 Total fatty acid [lysosome] → 0.0001 Total fatty acid [cytoplasm]

296. Sgalside hs intracellular transport
   Sulfatide Galactocerebroside [cytoplasm] → Sulfatide Galactocerebroside [lysosome]

297. Sgalside hs intracellular transport (reversible)
   Sulfatide Galactocerebroside [lysosome] → Sulfatide Galactocerebroside [cytoplasm]

298. Sulfate transport (lysosome)
   Sulfate [lysosome] → Sulfate [cytoplasm]

299. Sulfate transport (lysosome) (reversible)
   Sulfate [cytoplasm] → Sulfate [lysosome]

300. Sphingosine intracellular transport
   Sphingosine [cytoplasm] → Sphingosine [lysosome]

301. Sphingosine intracellular transport (reversible)
   Sphingosine [lysosome] → Sphingosine [cytoplasm]

302. Sphingomyelin intracellular transport
   Sphingomyelin [cytoplasm] → Sphingomyelin [lysosome]

303. Sphingomyelin intracellular transport (reversible)
   Sphingomyelin [lysosome] → Sphingomyelin [cytoplasm]

304. 5,6,7,8-Tetrahydrofolate transport, diffusion, lysosomal
   5,6,7,8-Tetrahydrofolate [cytoplasm] → 5,6,7,8-Tetrahydrofolate [lysosome]

305. 5,6,7,8-Tetrahydrofolate transport, diffusion, lysosomal (reversible)
   5,6,7,8-Tetrahydrofolate [lysosome] → 5,6,7,8-Tetrahydrofolate [cytoplasm]

306. Thymidine facilated transport from lysosome
   28.2469 prot_Q99P65 [cytoplasm] + Thymidine [lysosome] → Thymidine [cytoplasm]
   Genes: Slc29a3

307. Thymidine facilated transport from lysosome (reversible)
   28.2469 prot_Q99P65 [cytoplasm] + Thymidine [cytoplasm] → Thymidine [lysosome]
   Genes: Slc29a3

308. Intracellular Transport of Timnodonic Acid
   Timnodonic Acid C20:5, N-3 [lysosome] → Timnodonic Acid C20:5, N-3 [cytoplasm]

309. Intracellular Transport of Timnodonic Acid (reversible)
   Timnodonic Acid C20:5, N-3 [cytoplasm] → Timnodonic Acid C20:5, N-3 [lysosome]

310. Udpacgal intracellular transport
   Uridine-5'-Diphosphate-N-Acetyl-D-Galactosamine [cytoplasm] → Uridine-5'-Diphosphate-N-Acetyl-D-Galactosamine [lysosome]

311. Udpacgal intracellular transport (reversible)
   Uridine-5'-Diphosphate-N-Acetyl-D-Galactosamine [lysosome] → Uridine-5'-Diphosphate-N-Acetyl-D-Galactosamine [cytoplasm]

312. Udp intracellular transport
   Uridine Diphosphate [cytoplasm] → Uridine Diphosphate [lysosome]

313. Udp intracellular transport (reversible)
   Uridine Diphosphate [lysosome] → Uridine Diphosphate [cytoplasm]

314. Uridine facilated transport from lysosome
   26.3652 prot_Q99P65 [cytoplasm] + Uridine [lysosome] → Uridine [cytoplasm]
   Genes: Slc29a3

315. Uridine facilated transport from lysosome (reversible)
   26.3652 prot_Q99P65 [cytoplasm] + Uridine [cytoplasm] → Uridine [lysosome]
   Genes: Slc29a3

316. Intracellular Transport of 1-Linoleoyl-Cholesterol, Cholesterol-Ester (18:2, Delta 9, 12)
   1-Linoleoyl-Cholesterol, Cholesterol-Ester (18:2, Delta 9, 12) [cytoplasm] → 1-Linoleoyl-Cholesterol, Cholesterol-Ester (18:2, Delta 9, 12) [lysosome]

317. Intracellular Transport of 1-Linoleoyl-Cholesterol, Cholesterol-Ester (18:2, Delta 9, 12) (reversible)
   1-Linoleoyl-Cholesterol, Cholesterol-Ester (18:2, Delta 9, 12) [lysosome] → 1-Linoleoyl-Cholesterol, Cholesterol-Ester (18:2, Delta 9, 12) [cytoplasm]

318. Intracellular Transport of 1-Gamma-Linolenoyl-Cholesterol, Cholesterol-Ester (18:3, Delta 6, 9, 12)
   1-Gamma-Linolenoyl-Cholesterol, Cholesterol-Ester (18:3, Delta 6, 9, 12) [cytoplasm] → 1-Gamma-Linolenoyl-Cholesterol, Cholesterol-Ester (18:3, Delta 6, 9, 12) [lysosome]

319. Intracellular Transport of 1-Gamma-Linolenoyl-Cholesterol, Cholesterol-Ester (18:3, Delta 6, 9, 12) (reversible)
   1-Gamma-Linolenoyl-Cholesterol, Cholesterol-Ester (18:3, Delta 6, 9, 12) [lysosome] → 1-Gamma-Linolenoyl-Cholesterol, Cholesterol-Ester (18:3, Delta 6, 9, 12) [cytoplasm]

320. Intracellular Transport of 1-Timnodnoyl-Cholesterol, Cholesterol-Ester (20:5, Delta 5, 8, 11, 14, 17)
   1-Timnodnoyl-Cholesterol, Cholesterol-Ester (20:5, Delta 5,8,11,14,17) [cytoplasm] → 1-Timnodnoyl-Cholesterol, Cholesterol-Ester (20:5, Delta 5,8,11,14,17) [lysosome]

321. Intracellular Transport of 1-Timnodnoyl-Cholesterol, Cholesterol-Ester (20:5, Delta 5, 8, 11, 14, 17) (reversible)
   1-Timnodnoyl-Cholesterol, Cholesterol-Ester (20:5, Delta 5,8,11,14,17) [lysosome] → 1-Timnodnoyl-Cholesterol, Cholesterol-Ester (20:5, Delta 5,8,11,14,17) [cytoplasm]

322. Intracellular Transport of Cholesteryl Docosahexanoate, Cholesterol-Ester (22:6, Delta 4, 7, 10, 13, 16, 19)
   Cholesteryl Docosahexanoate, Cholesterol-Ester (22:6, Delta 4,7,10,13,16,19) [cytoplasm] → Cholesteryl Docosahexanoate, Cholesterol-Ester (22:6, Delta 4,7,10,13,16,19) [lysosome]

323. Intracellular Transport of Cholesteryl Docosahexanoate, Cholesterol-Ester (22:6, Delta 4, 7, 10, 13, 16, 19) (reversible)
   Cholesteryl Docosahexanoate, Cholesterol-Ester (22:6, Delta 4,7,10,13,16,19) [lysosome] → Cholesteryl Docosahexanoate, Cholesterol-Ester (22:6, Delta 4,7,10,13,16,19) [cytoplasm]

324. Transport reaction
   Arachidonate [lysosome] → Arachidonate [cytoplasm]

325. Transport reaction (reversible)
   Arachidonate [cytoplasm] → Arachidonate [lysosome]

326. Transport reaction
   Hexadecanoate (N-C16:0) [lysosome] → Hexadecanoate (N-C16:0) [cytoplasm]

327. Transport reaction (reversible)
   Hexadecanoate (N-C16:0) [cytoplasm] → Hexadecanoate (N-C16:0) [lysosome]

328. Solute carrier family 27 (fatty acid transporter), member 5 TCDB:4.C.1.1.5 TCDB:4.C.1.1.8
   0.607563 prot_Q4LDG0 [cytoplasm] + Stearidonic Acid C18:4, N-3 [lysosome] → Stearidonic Acid C18:4, N-3 [cytoplasm]
   Genes: Slc27a5

329. Solute carrier family 27 (fatty acid transporter), member 5 TCDB:4.C.1.1.5 TCDB:4.C.1.1.8 (reversible)
   0.607563 prot_Q4LDG0 [cytoplasm] + Stearidonic Acid C18:4, N-3 [cytoplasm] → Stearidonic Acid C18:4, N-3 [lysosome]
   Genes: Slc27a5

330. Vesicular transport
   Linoleate [lysosome] → Linoleate [endoplasmic_reticulum]

331. Vesicular transport
   Linoleate [lysosome] → Linoleate [cytoplasm]

332. Vesicular transport (reversible)
   Linoleate [cytoplasm] → Linoleate [lysosome]

333. Vesicular transport
   Octadecenoate (N-C18:1) [lysosome] → Octadecenoate (N-C18:1) [endoplasmic_reticulum]

334. Vesicular transport
   Octadecenoate (N-C18:1) [lysosome] → Octadecenoate (N-C18:1) [cytoplasm]

335. Vesicular transport (reversible)
   Octadecenoate (N-C18:1) [cytoplasm] → Octadecenoate (N-C18:1) [lysosome]